Metabolic pathways - Cotesia glomerata (part 7 of 8)
KEGG pathway cglo01100
Organism: Cotesia glomerata (Eukaryotes > Animals > Insects > Hymenoptera)
Genes are placed on KEGG's reference pathway by orthology. The organism may not use every step.
Only part of this genome's gene assignments is listed here.

Further reactions
S-Formylglutathione <=> Formate. S-Formylglutathione + H2O <=> Formate + Glutathione (R00527, EC 3.1.2.12). Catalysed by S-formylglutathione hydrolase: 123273170.
(GlcNAc)2 (Man)5 (Asn)1 <=> (GlcNAc)3 (Man)5 (Asn)1. UDP-N-acetyl-D-glucosamine + G00012 <=> UDP + G00013 (R05983, EC 2.4.1.101). Catalysed by alpha-1,3-mannosyl-glycoprotein beta-1,2-N-acetylglucosaminyltransferase: Mgat1 (123268773).
(GalNAc)2 (GlcA)1 (S)2 <=> DWA-2. G12336 + H2O <=> DWA-2 + N-Acetylgalactosamine 4-sulfate (R07825, EC 3.2.1.35). Catalysed by hyaluronoglucosaminidase: 123269300.
Molybdoenzyme molybdenum cofactor <=> Thio-molybdenum cofactor. Molybdoenzyme molybdenum cofactor + L-Cysteine + Reduced acceptor + H+ <=> Thio-molybdenum cofactor + L-Alanine + H2O + Acceptor (R11583, EC 2.8.1.9). Catalysed by molybdenum cofactor sulfurtransferase: mal (123265691).
Dopamine <=> 3,4-Dihydroxyphenylacetaldehyde. Dopamine + H2O + Oxygen <=> 3,4-Dihydroxyphenylacetaldehyde + Ammonia + Hydrogen peroxide (R04300, EC 1.4.3.4). Catalysed by monoamine oxidase: 123273869.
3-Methoxytyramine <=> 3-Methoxy-4-hydroxyphenylacetaldehyde. 3-Methoxytyramine + H2O + Oxygen <=> 3-Methoxy-4-hydroxyphenylacetaldehyde + Hydrogen peroxide + Ammonia (R04890, EC 1.4.3.4). Catalysed by monoamine oxidase: 123273869.
3-Methoxy-4-hydroxyphenylacetaldehyde <=> Homovanillate. 3-Methoxy-4-hydroxyphenylacetaldehyde + NAD+ + H2O <=> Homovanillate + NADH + H+ (R04888, EC 1.2.1.5). Catalysed by aldehyde dehydrogenase (NAD(P)+): Aldh-III.
3-Methoxy-4-hydroxyphenylacetaldehyde <=> Homovanillate. 3-Methoxy-4-hydroxyphenylacetaldehyde + NADP+ + H2O <=> Homovanillate + NADPH + H+ (R04889, EC 1.2.1.5). Catalysed by aldehyde dehydrogenase (NAD(P)+): Aldh-III.
5-Oxoproline <=> L-Glutamate. ATP + 5-Oxoproline + 2 H2O <=> ADP + Orthophosphate + L-Glutamate (R00251, EC 3.5.2.9). Catalysed by 5-oxoprolinase (ATP-hydrolysing): 123275310.
Propanoate <=> Propanoyl-CoA. ATP + Propanoate + CoA <=> AMP + Diphosphate + Propanoyl-CoA (R00925, EC 6.2.1.1, 6.2.1.17). Catalysed by acetyl-CoA synthetase: AcCoAS; propionyl-CoA synthetase: 123269505.
D-Tagatose 6-phosphate <=> D-Tagatose 1,6-bisphosphate. D-Tagatose 6-phosphate + ATP <=> D-Tagatose 1,6-bisphosphate + ADP (R03236, EC 2.7.1.11). Catalysed by 6-phosphofructokinase 1: Pfk.
D-Tagatose 6-phosphate <=> D-Tagatose 1,6-bisphosphate. CTP + D-Tagatose 6-phosphate <=> CDP + D-Tagatose 1,6-bisphosphate (R03237, EC 2.7.1.11). Catalysed by 6-phosphofructokinase 1: Pfk.
D-Tagatose 6-phosphate <=> D-Tagatose 1,6-bisphosphate. UTP + D-Tagatose 6-phosphate <=> UDP + D-Tagatose 1,6-bisphosphate (R03238, EC 2.7.1.11). Catalysed by 6-phosphofructokinase 1: Pfk.
D-Tagatose 6-phosphate <=> D-Tagatose 1,6-bisphosphate. ITP + D-Tagatose 6-phosphate <=> IDP + D-Tagatose 1,6-bisphosphate (R03239, EC 2.7.1.11). Catalysed by 6-phosphofructokinase 1: Pfk.
D-myo-Inositol 1,4,5-trisphosphate <=> 1D-myo-Inositol 1,4-bisphosphate. D-myo-Inositol 1,4,5-trisphosphate + H2O <=> 1D-myo-Inositol 1,4-bisphosphate + Orthophosphate (R03394, EC 3.1.3.56). Catalysed by inositol polyphosphate 5-phosphatase INPP5A: 5PtaseI; inositol polyphosphate 5-phosphatase INPP5J/K: 123264722.
1D-myo-Inositol 1,4-bisphosphate <=> myo-Inositol 4-phosphate. 1D-myo-Inositol 1,4-bisphosphate + H2O <=> myo-Inositol 4-phosphate + Orthophosphate (R03393, EC 3.1.3.57). Catalysed by inositol polyphosphate 1-phosphatase: Ipp.
D-myo-Inositol 1,4,5-trisphosphate <=> 1D-myo-Inositol 1,3,4,5-tetrakisphosphate. 1D-myo-Inositol 1,3,4,5-tetrakisphosphate + H2O <=> D-myo-Inositol 1,4,5-trisphosphate + Orthophosphate (R03434, EC 3.1.3.62). Catalysed by multiple inositol-polyphosphate phosphatase / 2,3-bisphosphoglycerate 3-phosphatase: Mipp2.
1D-myo-Inositol 1,3,4,5-tetrakisphosphate <=> 1D-myo-Inositol 1,3,4-trisphosphate. ATP + 1D-myo-Inositol 1,3,4-trisphosphate <=> ADP + 1D-myo-Inositol 1,3,4,5-tetrakisphosphate (R03428, EC 2.7.1.159). Catalysed by inositol-1,3,4-trisphosphate 5/6-kinase / inositol-tetrakisphosphate 1-kinase: 123264471.
D-myo-Inositol 1,4,5-trisphosphate <=> 1D-myo-Inositol 1,4,5,6-tetrakisphosphate. ATP + D-myo-Inositol 1,4,5-trisphosphate <=> ADP + 1D-myo-Inositol 1,4,5,6-tetrakisphosphate (R05800, EC 2.7.1.151). Catalysed by inositol-polyphosphate multikinase: Ipk2.
1D-myo-Inositol 1,4,5,6-tetrakisphosphate <=> 1D-myo-Inositol 1,3,4,5,6-pentakisphosphate. ATP + 1D-myo-Inositol 1,4,5,6-tetrakisphosphate <=> ADP + 1D-myo-Inositol 1,3,4,5,6-pentakisphosphate (R05801, EC 2.7.1.151). Catalysed by inositol-polyphosphate multikinase: Ipk2.
4-Aminobutyraldehyde <=> 4-Aminobutanoate. 4-Aminobutyraldehyde + NADP+ + H2O <=> 4-Aminobutanoate + NADPH + H+ (R01986, EC 1.2.1.3). Catalysed by aldehyde dehydrogenase (NAD+): Aldh, 123261675, 123261676, 123261677, 123261678; aldehyde dehydrogenase family 7 member A1: Aldh7A1.
4-Aminobutyraldehyde <=> 4-Aminobutanoate. 4-Aminobutyraldehyde + NAD+ + H2O <=> 4-Aminobutanoate + NADH + H+ (R02549, EC 1.2.1.3). Catalysed by aldehyde dehydrogenase (NAD+): Aldh, 123261675, 123261676, 123261677, 123261678; aldehyde dehydrogenase family 7 member A1: Aldh7A1.
Spermidine <=> Spermine. S-Adenosylmethioninamine + Spermidine <=> 5'-Methylthioadenosine + Spermine (R02869, EC 2.5.1.22). Catalysed by spermine synthase: Sms (123263386).
5-Hydroxy-N-formylkynurenine <=> 5-Hydroxykynurenine. 5-Hydroxy-N-formylkynurenine + H2O <=> 5-Hydroxykynurenine + Formate (R04911, EC 3.5.1.9). Catalysed by arylformamidase: KFase.
L-Noradrenaline <=> 3,4-Dihydroxymandelaldehyde. L-Noradrenaline + H2O + Oxygen <=> 3,4-Dihydroxymandelaldehyde + Ammonia + Hydrogen peroxide (R02532, EC 1.4.3.4). Catalysed by monoamine oxidase: 123273869.
3,4-Dihydroxymandelaldehyde <=> L-Adrenaline. L-Adrenaline + H2O + Oxygen <=> 3,4-Dihydroxymandelaldehyde + Methylamine + Hydrogen peroxide (R02919, EC 1.4.3.4). Catalysed by monoamine oxidase: 123273869.
L-Metanephrine <=> 3-Methoxy-4-hydroxyphenylglycolaldehyde. L-Metanephrine + H2O + Oxygen <=> 3-Methoxy-4-hydroxyphenylglycolaldehyde + Hydrogen peroxide + Methylamine (R04894, EC 1.4.3.4). Catalysed by monoamine oxidase: 123273869.
3-Methoxy-4-hydroxyphenylglycolaldehyde <=> 3-Methoxy-4-hydroxymandelate. 3-Methoxy-4-hydroxyphenylglycolaldehyde + NAD+ + H2O <=> 3-Methoxy-4-hydroxymandelate + NADH + H+ (R04891, EC 1.2.1.5). Catalysed by aldehyde dehydrogenase (NAD(P)+): Aldh-III.
3-Methoxy-4-hydroxyphenylglycolaldehyde <=> 3-Methoxy-4-hydroxymandelate. 3-Methoxy-4-hydroxyphenylglycolaldehyde + NADP+ + H2O <=> 3-Methoxy-4-hydroxymandelate + NADPH + H+ (R04892, EC 1.2.1.5). Catalysed by aldehyde dehydrogenase (NAD(P)+): Aldh-III.
3,4-Dihydroxymandelaldehyde <=> 3,4-Dihydroxyphenylethyleneglycol. 3,4-Dihydroxyphenylethyleneglycol + NAD+ <=> 3,4-Dihydroxymandelaldehyde + NADH + H+ (R04880, EC 1.1.1.1). Catalysed by S-(hydroxymethyl)glutathione dehydrogenase / alcohol dehydrogenase: Fdh.
3,4-Dihydroxymandelaldehyde <=> 3,4-Dihydroxymandelate. 3,4-Dihydroxymandelaldehyde + NAD+ + H2O <=> 3,4-Dihydroxymandelate + NADH + H+ (R04882, EC 1.2.1.5). Catalysed by aldehyde dehydrogenase (NAD(P)+): Aldh-III.
3,4-Dihydroxymandelaldehyde <=> 3,4-Dihydroxymandelate. 3,4-Dihydroxymandelaldehyde + NADP+ + H2O <=> 3,4-Dihydroxymandelate + NADPH + H+ (R04883, EC 1.2.1.5). Catalysed by aldehyde dehydrogenase (NAD(P)+): Aldh-III.
L-Normetanephrine <=> 3-Methoxy-4-hydroxyphenylglycolaldehyde. L-Normetanephrine + H2O + Oxygen <=> 3-Methoxy-4-hydroxyphenylglycolaldehyde + Ammonia + Hydrogen peroxide (R04893, EC 1.4.3.4). Catalysed by monoamine oxidase: 123273869.
L-Glutamate 5-semialdehyde <=> L-Glutamate. L-Glutamate 5-semialdehyde + NAD+ + H2O <=> L-Glutamate + NADH + H+ (R00245, EC 1.2.1.88). Catalysed by 1-pyrroline-5-carboxylate dehydrogenase: P5CDh1.
3'-Phosphoadenylyl sulfate <=> Adenylyl sulfate. 3'-Phosphoadenylyl sulfate + H2O <=> Adenylyl sulfate + Orthophosphate (R00508, EC 3.1.3.7). Catalysed by 3'(2'), 5'-bisphosphate nucleotidase: 123274619; Golgi-resident PAP phosphatase: 123264642.
D-Galactose <=> Galactitol. D-Galactose + NADH + H+ <=> Galactitol + NAD+ (R01093, EC 1.1.1.21). Catalysed by aldehyde reductase: 123267051, 123267052, 123267053.
D-Galactose <=> Galactitol. D-Galactose + NADPH + H+ <=> Galactitol + NADP+ (R01095, EC 1.1.1.21). Catalysed by aldehyde reductase: 123267051, 123267052, 123267053.
Lactose <=> alpha-D-Glucose + D-Galactose. Lactose + H2O <=> alpha-D-Glucose + D-Galactose (R01678, EC 3.2.1.23). Catalysed by beta-galactosidase: 123272667.
1-Alkyl-2-acylglycerol <=> 1-Alkyl-2-acylglycerophosphoethanolamine. CDP-ethanolamine + 1-Alkyl-2-acylglycerol <=> CMP + 1-Alkyl-2-acylglycerophosphoethanolamine (R06364, EC 2.7.8.1). Catalysed by ethanolaminephosphotransferase: 123259768; choline/ethanolamine phosphotransferase: bbc.
sn-Glycerol 3-phosphate <=> Glycerol. ATP + Glycerol <=> ADP + sn-Glycerol 3-phosphate (R00847, EC 2.7.1.30). Catalysed by glycerol kinase: 123259993, 123267097.
sn-Glycerol 3-phosphate <=> Glycerone phosphate. sn-Glycerol 3-phosphate + FAD <=> Glycerone phosphate + FADH2 (R00848, EC 1.1.5.3). Catalysed by glycerol-3-phosphate dehydrogenase: Gpo1 (123274475).
Acylglycerone phosphate <=> O-Alkylglycerone phosphate. Acylglycerone phosphate + Long-chain alcohol <=> O-Alkylglycerone phosphate + Long-chain acid anion (R04311, EC 2.5.1.26). Catalysed by alkyldihydroxyacetonephosphate synthase: Agps (123264581).
1-Alkyl-2-acetyl-sn-glycerol <=> 2-Acetyl-1-alkyl-sn-glycero-3-phosphocholine. CDP-choline + 1-Alkyl-2-acetyl-sn-glycerol <=> CMP + 2-Acetyl-1-alkyl-sn-glycero-3-phosphocholine (R04321, EC 2.7.8.2). Catalysed by choline/ethanolamine phosphotransferase: bbc.
2-Acetyl-1-alkyl-sn-glycero-3-phosphocholine <=> 1-Organyl-2-lyso-sn-glycero-3-phosphocholine. Acetyl-CoA + 1-Organyl-2-lyso-sn-glycero-3-phosphocholine <=> CoA + 2-Acetyl-1-alkyl-sn-glycero-3-phosphocholine (R03437, EC 2.3.1.67). Catalysed by lysophosphatidylcholine acyltransferase / lyso-PAF acetyltransferase: LPCAT (123266206).
1-Organyl-2-lyso-sn-glycero-3-phosphocholine <=> 1-Radyl-2-acyl-sn-glycero-3-phosphocholine. Acyl-CoA + 1-Organyl-2-lyso-sn-glycero-3-phosphocholine <=> CoA + 1-Radyl-2-acyl-sn-glycero-3-phosphocholine (R03438, EC 2.3.1.23). Catalysed by lysophosphatidylcholine acyltransferase / lyso-PAF acetyltransferase: LPCAT.
1-Organyl-2-lyso-sn-glycero-3-phosphocholine <=> 1-Radyl-2-acyl-sn-glycero-3-phosphocholine. 1-Radyl-2-acyl-sn-glycero-3-phosphocholine + H2O <=> 1-Organyl-2-lyso-sn-glycero-3-phosphocholine + Carboxylate (R07387, EC 3.1.1.4). Catalysed by calcium-independent phospholipase A2: iPLA2-VIA.
2-Acetyl-1-alkyl-sn-glycero-3-phosphocholine <=> 1-Organyl-2-lyso-sn-glycero-3-phosphocholine. 2-Acetyl-1-alkyl-sn-glycero-3-phosphocholine + H2O <=> 1-Organyl-2-lyso-sn-glycero-3-phosphocholine + Acetate (R04452, EC 3.1.1.47). Catalysed by platelet-activating factor acetylhydrolase IB subunit alpha: Lis-1 (123266178).
1,2-Diacyl-sn-glycerol <=> Phosphatidate. ATP + 1,2-Diacyl-sn-glycerol <=> ADP + Phosphatidate (R02240, EC 2.7.1.107). Catalysed by diacylglycerol kinase (ATP): Dgkepsilon (123268814), 123271006.
N-Acetyl-D-glucosamine 6-phosphate <=> D-Glucosamine 6-phosphate. N-Acetyl-D-glucosamine 6-phosphate + H2O <=> D-Glucosamine 6-phosphate + Acetate (R02059, EC 3.5.1.25). Catalysed by N-acetylglucosamine-6-phosphate deacetylase: 123270376.
3-(Methylthio)propanoate <=> 1,2-Dihydroxy-5-(methylthio)pent-1-en-3-one. 1,2-Dihydroxy-5-(methylthio)pent-1-en-3-one + Oxygen <=> 3-(Methylthio)propanoate + Formate + CO (R07363, EC 1.13.11.53). Catalysed by 1,2-dihydroxy-3-keto-5-methylthiopentene dioxygenase: Adi1.
1-Diphosinositol pentakisphosphate <=> 1D-myo-Inositol 1,5-bis(diphosphate) 2,3,4,6-tetrakisphosphate. ATP + 1-Diphosinositol pentakisphosphate <=> ADP + 1D-myo-Inositol 1,5-bis(diphosphate) 2,3,4,6-tetrakisphosphate (R10548, EC 2.7.4.21). Catalysed by inositol-hexakisphosphate 5-kinase: Ip6k (123264940).
Phytic acid <=> 5-PP-InsP5. ATP + Phytic acid <=> ADP + 5-PP-InsP5 (R09087, EC 2.7.4.21). Catalysed by inositol-hexakisphosphate 5-kinase: Ip6k.
1-Acylglycerol <=> 1-Acyl-sn-glycerol 3-phosphate. ATP + 1-Acylglycerol <=> ADP + 1-Acyl-sn-glycerol 3-phosphate (R02757, EC 2.7.1.94). Catalysed by acylglycerol kinase: Mulk (123273248).
1-Acylglycerol <=> 1,2-Diacyl-sn-glycerol. Acyl-CoA + 1-Acylglycerol <=> CoA + 1,2-Diacyl-sn-glycerol (R03755, EC 2.3.1.22). Catalysed by 2-acylglycerol O-acyltransferase 2: 123275448.
1-Acylglycerol <=> 1,2-Diacyl-sn-glycerol. 2,3-Dehydroacyl-CoA + 1-Acylglycerol <=> CoA + 1,2-Diacyl-sn-glycerol (R03756, EC 2.3.1.22). Catalysed by 2-acylglycerol O-acyltransferase 2: 123275448.
Globotriaosylceramide <=> Globoside. H2O + Globoside <=> N-Acetyl-D-galactosamine + Globotriaosylceramide (R05963, EC 3.2.1.52). Catalysed by hexosaminidase: 123258679, 123263339, Hexo1, 123270765, 123270937, 123271486.
GM2 <=> GM1. GM1 + H2O <=> GM2 + D-Galactose (R06010, EC 3.2.1.23). Catalysed by beta-galactosidase: 123272667.
GM3 <=> GM2. GM2 + H2O <=> GM3 + N-Acetyl-D-galactosamine (R06004, EC 3.2.1.52). Catalysed by hexosaminidase: 123258679, 123263339, Hexo1, 123270765, 123270937, 123271486.
Phosphatidylethanolamine <=> Phosphatidate. Phosphatidylethanolamine + H2O <=> Ethanolamine + Phosphatidate (R02051, EC 3.1.4.4). Catalysed by phospholipase D1/2: Pld; phospholipase D3/4: 123267605.
CDP-diacylglycerol <=> Phosphatidylglycerophosphate. CDP-diacylglycerol + sn-Glycerol 3-phosphate <=> CMP + Phosphatidylglycerophosphate (R01801, EC 2.7.8.5). Catalysed by CDP-diacylglycerol---glycerol-3-phosphate 3-phosphatidyltransferase: PGS1 (123269341).
CDP-diacylglycerol + Phosphatidylglycerol <=> Cardiolipin. Phosphatidylglycerol + CDP-diacylglycerol <=> Cardiolipin + CMP (R02030, EC 2.7.8.41). Catalysed by cardiolipin synthase (CMP-forming): CLS (123271451).
D-Glucose 6-phosphate <=> D-Glucose. ATP + D-Glucose <=> ADP + D-Glucose 6-phosphate (R00299, EC 2.7.1.1). Catalysed by hexokinase: 123271987, Hex-A.
D-Glucose 6-phosphate <=> D-Fructose 6-phosphate (R00771, EC 5.3.1.9). Catalysed by glucose-6-phosphate isomerase: Pgi.
D-Glucose 6-phosphate <=> 1D-myo-Inositol 3-phosphate (R07324, EC 5.5.1.4). Catalysed by myo-inositol-1-phosphate synthase: Inos (123267652).
Lactosylceramide <=> Glucosylceramide. Lactosylceramide + H2O <=> Glucosylceramide + D-Galactose (R03355, EC 3.2.1.23). Catalysed by beta-galactosidase: 123272667.
Lactosylceramide sulfate <=> Gangliotriaosylceramide-II3 sulfate. Gangliotriaosylceramide-II3 sulfate + H2O <=> Lactosylceramide sulfate + N-Acetyl-D-galactosamine (R12963, EC 3.2.1.52). Catalysed by hexosaminidase: 123258679, 123263339, Hexo1, 123270765, 123270937, 123271486.
Glutathione <=> Cys-Gly. Glutathione + H2O <=> Cys-Gly + L-Glutamate (R00494, EC 3.4.19.13). Catalysed by gamma-glutamyltranspeptidase / glutathione hydrolase / leukotriene-C4 hydrolase: 123265761.
Cys-Gly <=> Glycine + L-Cysteine. Cys-Gly + H2O <=> L-Cysteine + Glycine (R00899, EC 3.4.11.1, 3.4.11.2). Catalysed by leucyl aminopeptidase: 123271846; aminopeptidase N: 123260443, 123261601, 123265268, 123265800, 123266322, 123266747, 123267178, 123267203; cytosol aminopeptidase: 123265106.
Glutathione <=> (5-L-Glutamyl)-L-amino acid. Glutathione + L-Amino acid <=> Cys-Gly + (5-L-Glutamyl)-L-amino acid (R01262, EC 2.3.2.2). Catalysed by gamma-glutamyltranspeptidase / glutathione hydrolase / leukotriene-C4 hydrolase: 123265761.
Glutathione <=> R-S-Glutathione. RX + Glutathione <=> Halide + R-S-Glutathione (R03522, EC 2.5.1.18). Catalysed by prostaglandin-H2 D-isomerase / glutathione transferase: 123275043, GstS4 (123275265).
R-S-Glutathione <=> R-S-Cysteinylglycine. R-S-Glutathione + H2O <=> R-S-Cysteinylglycine + L-Glutamate (R03916, EC 2.3.2.2). Catalysed by gamma-glutamyltranspeptidase / glutathione hydrolase / leukotriene-C4 hydrolase: 123265761.
R-S-Cysteinylglycine <=> S-Substituted L-cysteine. R-S-Cysteinylglycine + H2O <=> S-Substituted L-cysteine + Glycine (R04951, EC 3.4.11.1, 3.4.11.2). Catalysed by leucyl aminopeptidase: 123271846; aminopeptidase N: 123260443, 123261601, 123265268, 123265800, 123266322, 123266747, 123267178, 123267203; cytosol aminopeptidase: 123265106.
Glutathione <=> 5-Oxoproline + Cys-Gly. Glutathione <=> Cys-Gly + 5-Oxoproline (R11861, EC 4.3.2.7). Catalysed by glutathione-specific gamma-glutamylcyclotransferase: 123261407.
Glutathione disulfide <=> Glutathione. Lipid hydroperoxide + 2 Glutathione <=> Lipid + Glutathione disulfide + 2 H2O (R03167, EC 1.11.1.12). Catalysed by phospholipid-hydroperoxide glutathione peroxidase: 123265503.
Glutathione disulfide <=> Glutathione. 2 Glutathione + ROOH <=> Glutathione disulfide + H2O + ROH (R12578, EC 1.11.1.27). Catalysed by peroxiredoxin 6: Prx6a.
Lc4Cer <=> IV2Fuc-Lc4Cer. GDP-L-fucose + Lc4Cer <=> GDP + IV2Fuc-Lc4Cer (R06156, EC 2.4.1.69). Catalysed by galactoside 2-L-fucosyltransferase 1/2: 123263839.
(Gal)3 (Glc)1 (GlcNAc)1 (Cer)1 <=> Type IB glycolipid. GDP-L-fucose + G00038 <=> GDP + Type IB glycolipid (R06170, EC 2.4.1.69). Catalysed by galactoside 2-L-fucosyltransferase 1/2: 123263839.
IV3Gala-nLc4-Cer <=> Type II B antigen. GDP-L-fucose + IV3Gala-nLc4-Cer <=> GDP + Type II B antigen (R06027, EC 2.4.1.-). Catalysed by galactoside 2-L-fucosyltransferase 1/2: 123263839.
Paragloboside <=> IV2Fuc-nLc4Cer. GDP-L-fucose + Paragloboside <=> GDP + IV2Fuc-nLc4Cer (R06024, EC 2.4.1.69). Catalysed by galactoside 2-L-fucosyltransferase 1/2: 123263839.
Dolichyl diphosphate <=> Dolichyl phosphate. Dolichyl diphosphate + H2O <=> Dolichyl phosphate + Orthophosphate (R01004, EC 3.6.1.43). Catalysed by dolichyldiphosphatase: 123268692.
Peptide <=> L-Proline. Peptide + H2O <=> L-Proline + Peptide (R00135, EC 3.4.11.5). Catalysed by cytosol aminopeptidase: 123265106.
Pyridoxal <=> Pyridoxal phosphate. Pyridoxal phosphate + H2O <=> Pyridoxal + Orthophosphate (R00173, EC 3.1.3.74). Catalysed by pyridoxal phosphate phosphatase PHOSPHO2: 123260432.
L-Asparagine <=> L-Aspartate. ATP + L-Aspartate + L-Glutamine + H2O <=> AMP + Diphosphate + L-Asparagine + L-Glutamate (R00578, EC 6.3.5.4). Catalysed by asparagine synthase (glutamine-hydrolysing): AsnS (123266960).
IDP <=> IMP. IDP + H2O <=> IMP + Orthophosphate (R00961, EC 3.6.1.6). Catalysed by ectonucleoside triphosphate diphosphohydrolase 5/6: 123262754; soluble calcium-activated nucleotidase 1: 123268843.
ITP <=> IMP. ITP + H2O <=> IMP + Diphosphate (R00720, EC 3.6.1.66). Catalysed by XTP/dITP diphosphohydrolase: 123264364.
Ethanol <=> Acetaldehyde. Ethanol + NADP+ <=> Acetaldehyde + NADPH + H+ (R00746, EC 1.1.1.2). Catalysed by alcohol dehydrogenase (NADP+): 123264626, 123274903.
Ethanol <=> Acetaldehyde. Ethanol + NAD+ <=> Acetaldehyde + NADH + H+ (R00754, EC 1.1.1.1). Catalysed by S-(hydroxymethyl)glutathione dehydrogenase / alcohol dehydrogenase: Fdh.
D-Sorbitol <=> D-Fructose. D-Sorbitol + NAD+ <=> D-Fructose + NADH + H+ (R00875, EC 1.1.1.14). Catalysed by L-iditol 2-dehydrogenase: 123258626.
P1,P4-Bis(5'-uridyl) tetraphosphate <=> UTP. P1,P4-Bis(5'-uridyl) tetraphosphate + H2O <=> UTP + UMP (R00969, EC 3.6.1.17). Catalysed by bis(5'-nucleosidyl)-tetraphosphatase: Apf.
Dolichyl phosphate D-mannose <=> GDP-mannose + Dolichyl phosphate. GDP-mannose + Dolichyl phosphate <=> GDP + Dolichyl phosphate D-mannose (R01009, EC 2.4.1.83). Catalysed by dolichol-phosphate mannosyltransferase: Dpm1 (123275325); dolichol-phosphate mannosyltransferase subunit 3: Dpm3 (123262927).
D-Ribose <=> D-Ribose 5-phosphate. ATP + D-Ribose <=> ADP + D-Ribose 5-phosphate (R01051, EC 2.7.1.15). Catalysed by ribokinase: 123274873.
ADP-ribose <=> D-Ribose 5-phosphate. ADP-ribose + H2O <=> AMP + D-Ribose 5-phosphate (R01054, EC 3.6.1.13). Catalysed by ADP-ribose diphosphatase: 123270625.
Histamine <=> L-Histidine. L-Histidine <=> Histamine + CO2 (R01167, EC 4.1.1.22). Catalysed by histidine decarboxylase: Hdc (123263347).
P1,P4-Bis(5'-guanosyl) tetraphosphate <=> GTP. P1,P4-Bis(5'-guanosyl) tetraphosphate + H2O <=> GTP + GMP (R01232, EC 3.6.1.17). Catalysed by bis(5'-nucleosidyl)-tetraphosphatase: Apf.
2-Oxosuccinamate <=> Oxaloacetate. 2-Oxosuccinamate + H2O <=> Oxaloacetate + Ammonia (R00348, EC 3.5.1.3). Catalysed by omega-amidase: 123274914.
Acyl-[acyl-carrier protein] <=> trans-2,3-Dehydroacyl-[acyl-carrier protein]. Acyl-[acyl-carrier protein] + NADP+ <=> trans-2,3-Dehydroacyl-[acyl-carrier protein] + NADPH + H+ (R01404, EC 1.3.1.-). Catalysed by mitochondrial enoyl-[acyl-carrier protein] reductase / trans-2-enoyl-CoA reductase: 123268445.
D-Xylose <=> D-Xylonolactone. D-Xylose + NADP+ <=> D-Xylonolactone + NADPH + H+ (R01430, EC 1.1.1.179). Catalysed by dihydrodiol dehydrogenase / D-xylose 1-dehydrogenase (NADP): 123267783.
D-Xylose <=> Xylitol. Xylitol + NADP+ <=> D-Xylose + NADPH + H+ (R01431, EC 1.1.1.21). Catalysed by aldehyde reductase: 123267051, 123267052, 123267053.
Cob(I)alamin <=> Cobamide coenzyme. ATP + Cob(I)alamin <=> Triphosphate + Cobamide coenzyme (R01492, EC 2.5.1.17). Catalysed by cob(I)alamin adenosyltransferase: 123265258.
Deoxycytidine <=> dCMP. dCMP + H2O <=> Deoxycytidine + Orthophosphate (R01664, EC 3.1.3.5, 3.1.3.89). Catalysed by 5'-nucleotidase: Nt5b; 5'-deoxynucleotidase: 123267099.
(R)-S-Lactoylglutathione <=> (R)-Lactate. (R)-S-Lactoylglutathione + H2O <=> Glutathione + (R)-Lactate (R01736, EC 3.1.2.6). Catalysed by hydroxyacylglutathione hydrolase: 123266291.
D-Sorbitol <=> alpha-D-Glucose. D-Sorbitol + NADP+ <=> alpha-D-Glucose + NADPH + H+ (R01787, EC 1.1.1.21). Catalysed by aldehyde reductase: 123267051, 123267052, 123267053.
Sedoheptulose <=> Sedoheptulose 7-phosphate. ATP + Sedoheptulose <=> ADP + Sedoheptulose 7-phosphate (R01844, EC 2.7.1.14). Catalysed by sedoheptulokinase: 123266386.
D-Glucosamine <=> D-Glucosamine 6-phosphate. ATP + D-Glucosamine <=> ADP + D-Glucosamine 6-phosphate (R01961, EC 2.7.1.1). Catalysed by hexokinase: 123271987, Hex-A.
Imidazole-4-acetaldehyde <=> Imidazole-4-acetate. Imidazole-4-acetaldehyde + NAD+ + H2O <=> Imidazole-4-acetate + NADH + H+ (R04065, EC 1.2.1.3). Catalysed by aldehyde dehydrogenase (NAD+): Aldh, 123261675, 123261676, 123261677, 123261678; aldehyde dehydrogenase family 7 member A1: Aldh7A1.
N-Methylhistamine <=> Methylimidazole acetaldehyde. N-Methylhistamine + H2O + Oxygen <=> Methylimidazole acetaldehyde + Ammonia + Hydrogen peroxide (R04674, EC 1.4.3.4). Catalysed by monoamine oxidase: 123273869.
Methylimidazole acetaldehyde <=> Methylimidazoleacetic acid. Methylimidazole acetaldehyde + NAD+ + H2O <=> Methylimidazoleacetic acid + NADH + H+ (R04996, EC 1.2.1.5). Catalysed by aldehyde dehydrogenase (NAD(P)+): Aldh-III.
5alpha-Pregnane-3,20-dione <=> Progesterone. 5alpha-Pregnane-3,20-dione + NADP+ <=> Progesterone + NADPH + H+ (R02208, EC 1.3.1.22). Catalysed by 3-oxo-5-alpha-steroid 4-dehydrogenase 3 / polyprenol reductase: 123267885.
Arachidonate <=> Phosphatidylcholine. Phosphatidylcholine + H2O <=> 1-Acyl-sn-glycero-3-phosphocholine + Arachidonate (R01317, EC 3.1.1.4). Catalysed by calcium-independent phospholipase A2: iPLA2-VIA.
Prostaglandin D2 <=> Prostaglandin H2. Prostaglandin H2 <=> Prostaglandin D2 (R02266, EC 5.3.99.2). Catalysed by prostaglandin-H2 D-isomerase / glutathione transferase: 123275043, GstS4.
Nicotinamide-beta-riboside <=> Nicotinamide. Nicotinamide-beta-riboside + Orthophosphate <=> Nicotinamide + alpha-D-Ribose 1-phosphate (R02294, EC 2.4.2.1). Catalysed by purine-nucleoside phosphorylase: 123260699.
Nicotinamide-beta-riboside <=> Nicotinamide D-ribonucleotide. Nicotinamide D-ribonucleotide + H2O <=> Nicotinamide-beta-riboside + Orthophosphate (R02323, EC 3.1.3.5). Catalysed by 5'-nucleotidase: Nt5b.
Nicotinamide-beta-riboside <=> Nicotinamide D-ribonucleotide. ATP + Nicotinamide-beta-riboside <=> ADP + Nicotinamide D-ribonucleotide (R02324, EC 2.7.1.22). Catalysed by nicotinamide/nicotinate riboside kinase: Nrk1.
Bilirubin <=> Bilirubin beta-diglucuronide. 2 UDP-glucuronate + Bilirubin <=> 2 UDP + Bilirubin beta-diglucuronide (R02389, EC 2.4.1.17). Catalysed by glucuronosyltransferase: 123264137, 123265813, 123269165, 123270505, 123270508, 123270510.
Cysteamine <=> Hypotaurine. Cysteamine + Oxygen <=> Hypotaurine (R02467, EC 1.13.11.19). Catalysed by cysteamine dioxygenase: 123275434.
Deoxycytidine <=> Deoxyuridine. Deoxycytidine + H2O <=> Deoxyuridine + Ammonia (R02485, EC 3.5.4.5). Catalysed by cytidine deaminase: 123274212.
Deoxyuridine <=> dUMP. dUMP + H2O <=> Deoxyuridine + Orthophosphate (R02102, EC 3.1.3.5, 3.1.3.89). Catalysed by 5'-nucleotidase: Nt5b; 5'-deoxynucleotidase: 123267099.
Deoxyuridine <=> Uracil. Deoxyuridine + Orthophosphate <=> Uracil + 2-Deoxy-D-ribose 1-phosphate (R02484, EC 2.4.2.3, 2.4.2.1). Catalysed by uridine phosphorylase: 123265779; purine-nucleoside phosphorylase: 123260699.
Cinnamoyl-CoA <=> trans-Cinnamate. ATP + trans-Cinnamate + CoA <=> AMP + Diphosphate + Cinnamoyl-CoA (R02255, EC 6.2.1.12). Catalysed by 4-coumarate--CoA ligase: 123263351.
(R)-Lactaldehyde <=> Methylglyoxal. (R)-Lactaldehyde + NAD+ <=> Methylglyoxal + NADH + H+ (R02527, EC 1.1.1.79). Catalysed by glyoxylate/hydroxypyruvate reductase: 123269929.
Prostaglandin E2 <=> Prostaglandin H2. Prostaglandin H2 <=> Prostaglandin E2 (R02265, EC 5.3.99.3). Catalysed by microsomal prostaglandin-E synthase 2: Su(P) (123267209); cytosolic prostaglandin-E synthase: p23 (123260329).
N-Trimethyl-2-aminoethylphosphonate <=> CMP-N-trimethyl-2-aminoethylphosphonate. CTP + N-Trimethyl-2-aminoethylphosphonate <=> Diphosphate + CMP-N-trimethyl-2-aminoethylphosphonate (R02590, EC 2.7.7.15). Catalysed by choline-phosphate cytidylyltransferase: 123272345.
CMP-N-trimethyl-2-aminoethylphosphonate <=> Diacylglyceryl-N-trimethyl-2-aminoethylphosphonate. CMP-N-trimethyl-2-aminoethylphosphonate + 1,2-Diacyl-sn-glycerol <=> CMP + Diacylglyceryl-N-trimethyl-2-aminoethylphosphonate (R04922, EC 2.7.8.2). Catalysed by choline/ethanolamine phosphotransferase: bbc.
beta-D-Fructose 6-phosphate <=> alpha-D-Glucose 6-phosphate. alpha-D-Glucose 6-phosphate <=> beta-D-Fructose 6-phosphate (R02740, EC 5.3.1.9). Catalysed by glucose-6-phosphate isomerase: Pgi.
2-Deoxy-D-ribose 1-phosphate <=> 2-Deoxy-D-ribose 5-phosphate (R02749, EC 5.4.2.7). Catalysed by phosphoglucomutase / phosphopentomutase: Pgm2a.
2-Deoxy-D-ribose 5-phosphate <=> D-Glyceraldehyde 3-phosphate. 2-Deoxy-D-ribose 5-phosphate <=> D-Glyceraldehyde 3-phosphate + Acetaldehyde (R01066, EC 4.1.2.4). Catalysed by deoxyribose-phosphate aldolase: Dera (123270189).
2-Deoxy-D-ribose 5-phosphate <=> Deoxyribose. 2-Deoxy-D-ribose 5-phosphate + ADP <=> Deoxyribose + ATP (R02750, EC 2.7.1.15). Catalysed by ribokinase: 123274873.
P1,P4-Bis(5'-xanthosyl) tetraphosphate <=> XTP. P1,P4-Bis(5'-xanthosyl) tetraphosphate + H2O <=> XTP + Xanthosine 5'-phosphate (R02805, EC 3.6.1.17). Catalysed by bis(5'-nucleosidyl)-tetraphosphatase: Apf.
XTP <=> Xanthosine 5'-phosphate. XTP + H2O <=> Xanthosine 5'-phosphate + Diphosphate (R02720, EC 3.6.1.66). Catalysed by XTP/dITP diphosphohydrolase: 123264364.
5-Hydroxyindoleacetaldehyde <=> Serotonin. Serotonin + H2O + Oxygen <=> 5-Hydroxyindoleacetaldehyde + Ammonia + Hydrogen peroxide (R02908, EC 1.4.3.4). Catalysed by monoamine oxidase: 123273869.
Pantetheine <=> Pantetheine 4'-phosphate. ATP + Pantetheine <=> ADP + Pantetheine 4'-phosphate (R02971, EC 2.7.1.33). Catalysed by type II pantothenate kinase: fbl.
5(S)-HPETE <=> 5(S)-HETE. 2 Glutathione + 5(S)-HPETE <=> Glutathione disulfide + 5(S)-HETE + H2O (R07034, EC 1.11.1.12). Catalysed by phospholipid-hydroperoxide glutathione peroxidase: 123265503.
3-Mercaptolactate <=> Mercaptopyruvate. 3-Mercaptolactate + NAD+ <=> Mercaptopyruvate + NADH + H+ (R03104, EC 1.1.1.27). Catalysed by L-lactate dehydrogenase: 123267422, 123267431, 123268056.
4-Trimethylammoniobutanal <=> 4-Trimethylammoniobutanoate. 4-Trimethylammoniobutanal + NAD+ + H2O <=> 4-Trimethylammoniobutanoate + NADH + H+ (R03283, EC 1.2.1.3). Catalysed by aldehyde dehydrogenase (NAD+): Aldh, 123261675, 123261676, 123261677, 123261678; aldehyde dehydrogenase family 7 member A1: Aldh7A1.
Pseudouridine <=> Pseudouridine 5'-phosphate. ATP + Pseudouridine <=> ADP + Pseudouridine 5'-phosphate (R03315, EC 2.7.1.83). Catalysed by pseudouridylate synthase / pseudouridine kinase: 123261130.
Protein lysine <=> Procollagen 5-hydroxy-L-lysine. Protein lysine + 2-Oxoglutarate + Oxygen <=> Procollagen 5-hydroxy-L-lysine + Succinate + CO2 (R03376, EC 1.14.11.4). Catalysed by procollagen-lysine,2-oxoglutarate 5-dioxygenase, invertebrate: Plod (123274399).
Procollagen 5-hydroxy-L-lysine <=> 5-(D-Galactosyloxy)-L-lysine-procollagen. UDP-alpha-D-galactose + Procollagen 5-hydroxy-L-lysine <=> UDP + 5-(D-Galactosyloxy)-L-lysine-procollagen (R03380, EC 2.4.1.50). Catalysed by collagen beta-1,O-galactosyltransferase: 123266834.
L-Hydroxylysine <=> 5-Phosphooxy-L-lysine. GTP + L-Hydroxylysine <=> GDP + 5-Phosphooxy-L-lysine (R03378, EC 2.7.1.81). Catalysed by hydroxylysine kinase: 123269964.
1-(1-Alkenyl)-sn-glycero-3-phosphoethanolamine <=> sn-Glycero-3-phosphoethanolamine. 1-(1-Alkenyl)-sn-glycero-3-phosphoethanolamine + H2O <=> Aldehyde + sn-Glycero-3-phosphoethanolamine (R03415, EC 3.3.2.2). Catalysed by alkenylglycerophosphocholine hydrolase: 123270341.
1D-myo-Inositol 3,4,5,6-tetrakisphosphate <=> 1D-myo-Inositol 1,3,4,5,6-pentakisphosphate. ATP + 1D-myo-Inositol 3,4,5,6-tetrakisphosphate <=> ADP + 1D-myo-Inositol 1,3,4,5,6-pentakisphosphate (R03479, EC 2.7.1.134). Catalysed by inositol-1,3,4-trisphosphate 5/6-kinase / inositol-tetrakisphosphate 1-kinase: 123264471.
